A KEGG organism pathway
Organism: Chlamydia psittaci NJ1 (Prokaryotes > Bacteria > Chlamydiota > Chlamydia)
Genes are placed on KEGG's reference pathway by orthology. The organism may not use every step.

Genes
- murC (B712_0919): UDP-N-acetylmuramate--alanine ligase [K01921; EC 6.3.2.4]
- murF (B712_0925): UDP-N-acetylmuramoyl-tripeptide--D-alanyl-D-alanine ligase family protein [K01929; EC 6.3.2.10]
- mraY (B712_0924): phospho-N-acetylmuramoyl-pentapeptide-transferase [K01000; EC 2.7.8.13]
- B712_0920: glycosyltransferase family 28 C-terminal domain protein [K02563; EC 2.4.1.227]

This pathway is Vancomycin resistance - Chlamydia psittaci NJ1.
KEGG pathway cpsn01502
Class: Human Diseases > Drug resistance: antimicrobial

Vancomycin (VCM) is a glycopeptide antibiotic agent that inhibits the synthesis of peptidolgycan in the production of bacterial cell walls. It is active in most Gram-positive bacteria and acts by binding to the D-Ala-D-Ala C-terminus of pentapeptide, thus blocking the addition of subunits to the peptidoglycan backbone. The resistance to VCM was first described among enterococci in the late 1980s in Europe. Subsequently, vancomycin-resistant enteococci (VRE) have been observed in many countries. The genes encoding resistance are carried on plasmids that can tranfer themselves from cell to cell and on tranponsons that can jump from plamids to the chromosome. Up to now, at least six resistance operon types are characterized, namely VanA, VanB, VanC, VanD, VanE and VanG. The VanA and VanB operons are detected on plasmids or in the chromosome, whereas the rest are found in the chromosome. In addition, Streptomyces, which is non-pathogenic, non-glycopeptide-producing actinomycete, also shows high-level resistance to VCM. In Streptomyces, novel genes (vanK and vanJ) are characterized with no counterparts found in the resistance clusters of pathogenic bacteria. The expression of vancomycin resistance pathway is induced by the VanS-VanR two component system, and D-Ala-D-Lac or D-Ala-D-Ser dipsipeptides are formed in place of D-Ala-D-Ala dipeptide. Thus, VCM cannot bind to pentadepsipeptide[D-Lac] or pentadepsipeptide[D-Ser]. The D-Ala-D-Lac variation shows high levels of resistance to VCM, especially in VanA type, wheras the D-Ala-D-Ser variation shows low levels of resistance. The modified pepidoglycan can interact with cross-linking enzymes (PBPs), thus cell wall is successfully formed.
